A KEGG organism pathway
Organism: Acinetobacter baumannii TYTH-1 (Prokaryotes > Bacteria > other Gammaproteobacteria > Acinetobacter)
The steps and any description are KEGG's general ones. This genome's genes are matched to them by orthology.

Reaction sequence 1
1) Acetyl-CoA + Oxaloacetate <=> Citrate. Citrate + CoA <=> Acetyl-CoA + H2O + Oxaloacetate (R00351, EC 2.3.3.1, 2.3.3.5). Catalysed by citrate synthase: M3Q_3193; 2-methylcitrate synthase: M3Q_311.
2) Citrate => Isocitrate. Citrate <=> cis-Aconitate + H2O (R01325, EC 4.2.1.3). Catalysed by aconitate hydratase: M3Q_806; aconitate hydratase 2 / 2-methylisocitrate dehydratase: M3Q_2577. Then: Isocitrate <=> cis-Aconitate + H2O (R01900, EC 4.2.1.3). Catalysed by aconitate hydratase: M3Q_806; aconitate hydratase 2 / 2-methylisocitrate dehydratase: M3Q_2577. Alternatively: Citrate <=> Isocitrate (R01324, EC 4.2.1.3). Catalysed by aconitate hydratase: M3Q_806; aconitate hydratase 2 / 2-methylisocitrate dehydratase: M3Q_2577.
3) Isocitrate => 2-Oxoglutarate. Isocitrate + NADP+ <=> Oxalosuccinate + NADPH + H+ (R01899, EC 1.1.1.42). Catalysed by isocitrate dehydrogenase: M3Q_2989, M3Q_2991. Then: Oxalosuccinate <=> 2-Oxoglutarate + CO2 (R00268, EC 1.1.1.42). Catalysed by isocitrate dehydrogenase: M3Q_2989, M3Q_2991. Alternatively: Isocitrate + NADP+ <=> 2-Oxoglutarate + CO2 + NADPH + H+ (R00267, EC 1.1.1.42). Catalysed by isocitrate dehydrogenase: M3Q_2989, M3Q_2991.
4) 2-Oxoglutarate + Enzyme N6-(lipoyl)lysine => [Dihydrolipoyllysine-residue succinyltransferase] S-succinyldihydrolipoyllysine. 2-Oxoglutarate + Thiamin diphosphate <=> 3-Carboxy-1-hydroxypropyl-ThPP + CO2 (R00621, EC 1.2.4.2). Catalysed by 2-oxoglutarate dehydrogenase E1 component: M3Q_3188. Then: 3-Carboxy-1-hydroxypropyl-ThPP + Enzyme N6-(lipoyl)lysine <=> [Dihydrolipoyllysine-residue succinyltransferase] S-succinyldihydrolipoyllysine + Thiamin diphosphate (R03316, EC 1.2.4.2). Catalysed by 2-oxoglutarate dehydrogenase E1 component: M3Q_3188. Alternatively: 2-Oxoglutarate + Enzyme N6-(lipoyl)lysine <=> [Dihydrolipoyllysine-residue succinyltransferase] S-succinyldihydrolipoyllysine + CO2 (R01700, EC 1.2.4.2). Catalysed by 2-oxoglutarate dehydrogenase E1 component: M3Q_3188.
5) [Dihydrolipoyllysine-residue succinyltransferase] S-succinyldihydrolipoyllysine => Succinyl-CoA + Enzyme N6-(dihydrolipoyl)lysine. Succinyl-CoA + Enzyme N6-(dihydrolipoyl)lysine <=> CoA + [Dihydrolipoyllysine-residue succinyltransferase] S-succinyldihydrolipoyllysine (R02570, EC 2.3.1.61). Catalysed by 2-oxoglutarate dehydrogenase E2 component (dihydrolipoamide succinyltransferase): M3Q_3187, M3Q_3314.
6) Enzyme N6-(dihydrolipoyl)lysine => Enzyme N6-(lipoyl)lysine. Enzyme N6-(dihydrolipoyl)lysine + NAD+ <=> Enzyme N6-(lipoyl)lysine + NADH + H+ (R07618, EC 1.8.1.4). Catalysed by dihydrolipoyl dehydrogenase: M3Q_2089, M3Q_3186, M3Q_3313, M3Q_3418.
7) Succinyl-CoA <=> Succinate. ATP + Succinate + CoA <=> ADP + Orthophosphate + Succinyl-CoA (R00405, EC 6.2.1.5). Catalysed by succinyl-CoA synthetase alpha subunit: M3Q_3184, M3Q_3311; succinyl-CoA synthetase beta subunit: M3Q_3185, M3Q_3312. Alternatively: Succinyl-CoA + Acetate <=> Acetyl-CoA + Succinate (R10343, EC 2.8.3.18). Catalysed by succinyl-CoA:acetate CoA-transferase: M3Q_3664.
8) Succinate <=> Fumarate. Quinone + Succinate <=> Hydroquinone + Fumarate (R02164, EC 1.3.5.1). Catalysed by succinate dehydrogenase flavoprotein subunit: M3Q_3190; succinate dehydrogenase iron-sulfur subunit: M3Q_3189; succinate dehydrogenase cytochrome b subunit: M3Q_3192; succinate dehydrogenase membrane anchor subunit: M3Q_3191.
9) Fumarate <=> (S)-Malate. (S)-Malate <=> Fumarate + H2O (R01082, EC 4.2.1.2). Catalysed by fumarate hydratase, class I: M3Q_736; fumarate hydratase, class II: M3Q_2457.
10) (S)-Malate => Oxaloacetate. (S)-Malate + NAD+ <=> Oxaloacetate + NADH + H+ (R00342, EC 1.1.1.37). Catalysed by malate dehydrogenase: M3Q_3453. Alternatively: (S)-Malate + Quinone <=> Oxaloacetate + Hydroquinone (R00361, EC 1.1.5.4). Catalysed by malate dehydrogenase (quinone): M3Q_1224.

Reaction sequence 2
1) Oxaloacetate + Propanoyl-CoA <=> 2-Methylcitrate. 2-Methylcitrate + CoA <=> Propanoyl-CoA + Oxaloacetate + H2O (R00931, EC 2.3.3.5). Catalysed by 2-methylcitrate synthase: M3Q_311.
2) 2-Methylcitrate => 2-Methyl-trans-aconitate. 2-Methylcitrate <=> 2-Methyl-trans-aconitate + H2O (R11263, EC 4.2.1.117). Catalysed by 2-methylcitrate dehydratase (2-methyl-trans-aconitate forming): M3Q_312.
3) 2-Methyl-trans-aconitate <=> (Z)-But-2-ene-1,2,3-tricarboxylate (R11264, EC 5.3.3.-). Catalysed by 2-methylaconitate isomerase: M3Q_3243.
4) (Z)-But-2-ene-1,2,3-tricarboxylate <=> (2S,3R)-3-Hydroxybutane-1,2,3-tricarboxylate. (2S,3R)-3-Hydroxybutane-1,2,3-tricarboxylate <=> (Z)-But-2-ene-1,2,3-tricarboxylate + H2O (R04425, EC 4.2.1.99). Catalysed by aconitate hydratase 2 / 2-methylisocitrate dehydratase: M3Q_2577; aconitate hydratase A / 2-methylisocitrate dehydratase: M3Q_806.
5) (2S,3R)-3-Hydroxybutane-1,2,3-tricarboxylate <=> Succinate. (2S,3R)-3-Hydroxybutane-1,2,3-tricarboxylate <=> Pyruvate + Succinate (R00409, EC 4.1.3.30). Catalysed by isocitrate/methylisocitrate lyase: M3Q_1306; methylisocitrate lyase: M3Q_310.
6) Succinate <=> Fumarate. Reaction R02164 (M3Q_3190, M3Q_3189, M3Q_3192, M3Q_3191), as in step 8 of reaction sequence 1.
7) Fumarate <=> (S)-Malate. Reaction R01082 (M3Q_736, M3Q_2457), as in step 9 of reaction sequence 1.
8) (S)-Malate => Oxaloacetate. Reaction R00342 (M3Q_3453), as in step 10 of reaction sequence 1. Alternatively: Reaction R00361 (M3Q_1224), as in step 10 of reaction sequence 1.

Reaction sequence 3
1) D-Fructose 6-phosphate + D-Glyceraldehyde 3-phosphate <=> D-Erythrose 4-phosphate + D-Xylulose 5-phosphate (R01067, EC 2.2.1.1). Catalysed by transketolase: M3Q_1268, M3Q_1269, M3Q_1917.
2) D-Erythrose 4-phosphate + D-Fructose 6-phosphate <=> Sedoheptulose 7-phosphate + D-Glyceraldehyde 3-phosphate. Sedoheptulose 7-phosphate + D-Glyceraldehyde 3-phosphate <=> D-Erythrose 4-phosphate + D-Fructose 6-phosphate (R08575, EC 2.2.1.2). Catalysed by transaldolase: M3Q_2508.
3) Sedoheptulose 7-phosphate + D-Glyceraldehyde 3-phosphate <=> D-Ribose 5-phosphate + D-Xylulose 5-phosphate (R01641, EC 2.2.1.1). Catalysed by transketolase: M3Q_1268, M3Q_1269, M3Q_1917.
4) D-Xylulose 5-phosphate <=> D-Ribulose 5-phosphate. D-Ribulose 5-phosphate <=> D-Xylulose 5-phosphate (R01529, EC 5.1.3.1). Catalysed by ribulose-phosphate 3-epimerase: M3Q_894.
5) D-Ribulose 5-phosphate <=> D-Ribose 5-phosphate. D-Ribose 5-phosphate <=> D-Ribulose 5-phosphate (R01056, EC 5.3.1.6). Catalysed by ribose 5-phosphate isomerase A: M3Q_2373.

Reaction sequence 4
1) Acetyl-CoA + Oxaloacetate <=> Citrate. Reaction R00351 (M3Q_3193, M3Q_311), as in step 1 of reaction sequence 1.
2) Citrate => cis-Aconitate. Reaction R01325 (M3Q_806, M3Q_2577), as in step 2 of reaction sequence 1.
3) cis-Aconitate => Isocitrate. Reaction R01900 (M3Q_806, M3Q_2577), as in step 2 of reaction sequence 1.
4) Isocitrate => Glyoxylate. Isocitrate <=> Succinate + Glyoxylate (R00479, EC 4.1.3.1). Catalysed by isocitrate/methylisocitrate lyase: M3Q_1306.
5) Acetyl-CoA + Glyoxylate <=> (S)-Malate. (S)-Malate + CoA <=> Acetyl-CoA + H2O + Glyoxylate (R00472, EC 2.3.3.9). Catalysed by malate synthase: M3Q_1979.
6) (S)-Malate <=> Oxaloacetate. Reaction R00342 (M3Q_3453), as in step 10 of reaction sequence 1.

Reaction sequence 5
1) 3-Phospho-D-glycerate => 3-Phosphonooxypyruvate. 3-Phospho-D-glycerate + NAD+ <=> 3-Phosphonooxypyruvate + NADH + H+ (R01513, EC 1.1.1.95). Catalysed by D-3-phosphoglycerate dehydrogenase / 2-oxoglutarate reductase: M3Q_2246, M3Q_3581.
2) 3-Phosphonooxypyruvate => O-Phospho-L-serine. O-Phospho-L-serine + 2-Oxoglutarate <=> 3-Phosphonooxypyruvate + L-Glutamate (R04173, EC 2.6.1.52). Catalysed by phosphoserine aminotransferase: M3Q_3093.
3) O-Phospho-L-serine => L-Serine. O-Phospho-L-serine + H2O <=> L-Serine + Orthophosphate (R00582, EC 3.1.3.3). Catalysed by phosphoserine phosphatase: M3Q_131; phosphoserine / homoserine phosphotransferase: M3Q_3254.

Reaction sequence 6
1) Acetyl-CoA <=> Acetyl phosphate. Acetyl-CoA + Orthophosphate <=> CoA + Acetyl phosphate (R00230, EC 2.3.1.8). Catalysed by phosphate acetyltransferase: M3Q_737.
2) Acetyl phosphate <=> Acetate. ATP + Acetate <=> ADP + Acetyl phosphate (R00315, EC 2.7.2.1). Catalysed by acetate kinase: M3Q_738.

Reaction sequence 7 (genes listed for only part of it)
1) CO2 + D-Ribulose 1,5-bisphosphate => 3-Phospho-D-glycerate. Reaction R00024. No gene is listed for this step.
2) 3-Phospho-D-glycerate <=> 3-Phospho-D-glyceroyl phosphate. ATP + 3-Phospho-D-glycerate <=> ADP + 3-Phospho-D-glyceroyl phosphate (R01512, EC 2.7.2.3). Catalysed by phosphoglycerate kinase: M3Q_1942.
3) 3-Phospho-D-glyceroyl phosphate <=> D-Glyceraldehyde 3-phosphate. D-Glyceraldehyde 3-phosphate + Orthophosphate + NAD+ <=> 3-Phospho-D-glyceroyl phosphate + NADH + H+ (R01061, EC 1.2.1.12). Catalysed by glyceraldehyde 3-phosphate dehydrogenase (phosphorylating): M3Q_1532, M3Q_3013.
4) D-Glyceraldehyde 3-phosphate <=> Glycerone phosphate (R01015, EC 5.3.1.1). Catalysed by triosephosphate isomerase (TIM): M3Q_590.
5) D-Glyceraldehyde 3-phosphate + Glycerone phosphate <=> D-Fructose 1,6-bisphosphate. D-Fructose 1,6-bisphosphate <=> Glycerone phosphate + D-Glyceraldehyde 3-phosphate (R01068, EC 4.1.2.13). Catalysed by fructose-bisphosphate aldolase, class II: M3Q_1944.
6) D-Fructose 1,6-bisphosphate => D-Fructose 6-phosphate. D-Fructose 1,6-bisphosphate + H2O <=> D-Fructose 6-phosphate + Orthophosphate (R00762, EC 3.1.3.11). Catalysed by fructose-1,6-bisphosphatase I: M3Q_3072.
7) D-Fructose 6-phosphate + D-Glyceraldehyde 3-phosphate <=> D-Erythrose 4-phosphate + D-Xylulose 5-phosphate. Reaction R01067 (M3Q_1268, M3Q_1269, M3Q_1917), as in step 1 of reaction sequence 3.
8) D-Erythrose 4-phosphate + Glycerone phosphate => Sedoheptulose 1,7-bisphosphate. Sedoheptulose 1,7-bisphosphate <=> Glycerone phosphate + D-Erythrose 4-phosphate (R01829, EC 4.1.2.13). Catalysed by fructose-bisphosphate aldolase, class II: M3Q_1944.
9) From the product of step 7: D-Erythrose 4-phosphate + D-Fructose 6-phosphate <=> Sedoheptulose 7-phosphate + D-Glyceraldehyde 3-phosphate. Reaction R08575 (M3Q_2508), as in step 2 of reaction sequence 3.
10) From the product of step 8: Sedoheptulose 1,7-bisphosphate => Sedoheptulose 7-phosphate. Reaction R01845. No gene is listed for this step.
11) Sedoheptulose 7-phosphate + D-Glyceraldehyde 3-phosphate <=> D-Ribose 5-phosphate + D-Xylulose 5-phosphate. Reaction R01641 (M3Q_1268, M3Q_1269, M3Q_1917), as in step 3 of reaction sequence 3.
12) D-Ribose 5-phosphate <=> D-Ribulose 5-phosphate. Reaction R01056 (M3Q_2373), as in step 5 of reaction sequence 3.
13) From the product of step 11: D-Xylulose 5-phosphate <=> D-Ribulose 5-phosphate. Reaction R01529 (M3Q_894), as in step 4 of reaction sequence 3.
14) D-Ribulose 5-phosphate => D-Ribulose 1,5-bisphosphate. Reaction R01523. No gene is listed for this step.

Reaction sequence 8 (genes listed for only part of it)
1) beta-D-Glucose 6-phosphate => D-Glucono-1,5-lactone 6-phosphate. Reaction R02736 or R10907. No gene is listed for this step.
2) D-Glucono-1,5-lactone 6-phosphate => 6-Phospho-D-gluconate. D-Glucono-1,5-lactone 6-phosphate + H2O <=> 6-Phospho-D-gluconate (R02035, EC 3.1.1.31). Catalysed by 6-phosphogluconolactonase: M3Q_2494.
3) 6-Phospho-D-gluconate => D-Ribulose 5-phosphate. Reaction R01528 or R10221. No gene is listed for this step.
4) D-Ribulose 5-phosphate <=> D-Xylulose 5-phosphate. Reaction R01529 (M3Q_894), as in step 4 of reaction sequence 3.
5) From the product of step 3: D-Ribulose 5-phosphate <=> D-Ribose 5-phosphate. Reaction R01056 (M3Q_2373), as in step 5 of reaction sequence 3.
6) D-Ribose 5-phosphate + D-Xylulose 5-phosphate <=> Sedoheptulose 7-phosphate + D-Glyceraldehyde 3-phosphate. Reaction R01641 (M3Q_1268, M3Q_1269, M3Q_1917), as in step 3 of reaction sequence 3.
7) Sedoheptulose 7-phosphate + D-Glyceraldehyde 3-phosphate <=> D-Erythrose 4-phosphate + D-Fructose 6-phosphate. Reaction R08575 (M3Q_2508), as in step 2 of reaction sequence 3.
8) D-Erythrose 4-phosphate + D-Xylulose 5-phosphate <=> D-Fructose 6-phosphate + D-Glyceraldehyde 3-phosphate. Reaction R01067 (M3Q_1268, M3Q_1269, M3Q_1917), as in step 1 of reaction sequence 3.
9) D-Fructose 6-phosphate <=> alpha-D-Glucose 6-phosphate. alpha-D-Glucose 6-phosphate <=> D-Fructose 6-phosphate (R13199, EC 5.3.1.9). Catalysed by glucose-6-phosphate isomerase: M3Q_300.
10) alpha-D-Glucose 6-phosphate <=> beta-D-Glucose 6-phosphate (R02739, EC 5.3.1.9). Catalysed by glucose-6-phosphate isomerase: M3Q_300.

Reaction sequence 9 (genes listed for only part of it)
1) alpha-D-Glucose => alpha-D-Glucose 6-phosphate. Reaction R01786 or R02189 or R09085. No gene is listed for this step.
2) alpha-D-Glucose 6-phosphate <=> D-Fructose 6-phosphate. Reaction R13199 (M3Q_300), as in step 9 of reaction sequence 8.
3) D-Fructose 6-phosphate => D-Fructose 1,6-bisphosphate. Reaction R00756 or R05805. No gene is listed for this step.
4) D-Fructose 1,6-bisphosphate <=> Glycerone phosphate + D-Glyceraldehyde 3-phosphate. Reaction R01068 (M3Q_1944), as in step 5 of reaction sequence 7.
5) Glycerone phosphate <=> D-Glyceraldehyde 3-phosphate. Reaction R01015 (M3Q_590), as in step 4 of reaction sequence 7.
6) D-Glyceraldehyde 3-phosphate <=> 3-Phospho-D-glyceroyl phosphate. Reaction R01061 (M3Q_1532, M3Q_3013), as in step 3 of reaction sequence 7.
7) 3-Phospho-D-glyceroyl phosphate <=> 3-Phospho-D-glycerate. Reaction R01512 (M3Q_1942), as in step 2 of reaction sequence 7.
8) 3-Phospho-D-glycerate <=> 2-Phospho-D-glycerate. 2-Phospho-D-glycerate <=> 3-Phospho-D-glycerate (R01518, EC 5.4.2.12). Catalysed by 2,3-bisphosphoglycerate-independent phosphoglycerate mutase: M3Q_498.
9) 2-Phospho-D-glycerate <=> Phosphoenolpyruvate. 2-Phospho-D-glycerate <=> Phosphoenolpyruvate + H2O (R00658, EC 4.2.1.11). Catalysed by enolase 1/2/3: M3Q_2354.
10) Phosphoenolpyruvate => Pyruvate. Reaction R00200. No gene is listed for this step.

Reaction sequence 10 (genes listed for only part of it)
1) beta-D-Glucose 6-phosphate => D-Glucono-1,5-lactone 6-phosphate. Reaction R02736. No gene is listed for this step.
2) D-Glucono-1,5-lactone 6-phosphate => 6-Phospho-D-gluconate. Reaction R02035 (M3Q_2494), as in step 2 of reaction sequence 8.
3) 6-Phospho-D-gluconate => 2-Dehydro-3-deoxy-6-phospho-D-gluconate. 6-Phospho-D-gluconate <=> 2-Dehydro-3-deoxy-6-phospho-D-gluconate + H2O (R02036, EC 4.2.1.12). Catalysed by phosphogluconate dehydratase: M3Q_739.
4) 2-Dehydro-3-deoxy-6-phospho-D-gluconate <=> D-Glyceraldehyde 3-phosphate + Pyruvate (R05605, EC 4.1.2.14). Catalysed by 2-dehydro-3-deoxyphosphogluconate aldolase / (4S)-4-hydroxy-2-oxoglutarate aldolase: M3Q_740.

Reaction sequence 11 (genes listed for only part of it)
1) Phosphoenolpyruvate => Oxaloacetate. Orthophosphate + Oxaloacetate <=> H2O + Phosphoenolpyruvate + CO2 (R00345, EC 4.1.1.31). Catalysed by phosphoenolpyruvate carboxylase: M3Q_192.
2) Oxaloacetate <=> (S)-Malate. Reaction R00343. No gene is listed for this step.
3) (S)-Malate <=> Pyruvate + CO2. (S)-Malate + NADP+ <=> Pyruvate + CO2 + NADPH + H+ (R00216, EC 1.1.1.40). Catalysed by malate dehydrogenase (oxaloacetate-decarboxylating)(NADP+): M3Q_2806.
4) Pyruvate => Phosphoenolpyruvate. Reaction R00206. No gene is listed for this step.

Further reactions
  Acetyl-CoA => Malonyl-CoA. ATP + Acetyl-CoA + HCO3- <=> ADP + Orthophosphate + Malonyl-CoA (R00742, EC 6.4.1.2). Catalysed by acetyl-CoA carboxylase, biotin carboxylase subunit: M3Q_2483; acetyl-CoA carboxylase carboxyl transferase subunit alpha: M3Q_856; acetyl-CoA carboxylase carboxyl transferase subunit beta: M3Q_3354; acetyl-CoA carboxylase biotin carboxyl carrier protein: M3Q_2482; acetyl-CoA/propionyl-CoA/long-chain acyl-CoA carboxylase, biotin carboxylase, biotin carboxyl carrier protein: M3Q_1642.
  3-Hydroxypropionyl-CoA => Propenoyl-CoA. 3-Hydroxypropionyl-CoA <=> Propenoyl-CoA + H2O (R03045, EC 4.2.1.17). Catalysed by 3-hydroxyacyl-CoA dehydrogenase / enoyl-CoA hydratase / 3-hydroxybutyryl-CoA epimerase: M3Q_3339; 3-hydroxyacyl-CoA dehydrogenase / enoyl-CoA hydratase / 3-hydroxybutyryl-CoA epimerase / enoyl-CoA isomerase: M3Q_566.
  Propanoyl-CoA => (S)-Methylmalonyl-CoA. ATP + Propanoyl-CoA + HCO3- <=> ADP + Orthophosphate + (S)-Methylmalonyl-CoA (R01859, EC 6.4.1.3). Catalysed by acetyl-CoA/propionyl-CoA/long-chain acyl-CoA carboxylase, biotin carboxylase, biotin carboxyl carrier protein: M3Q_1642.
  Crotonoyl-CoA <=> (S)-3-Hydroxybutanoyl-CoA. (S)-3-Hydroxybutanoyl-CoA <=> Crotonoyl-CoA + H2O (R03026, EC 4.2.1.17). Catalysed by 3-hydroxyacyl-CoA dehydrogenase / enoyl-CoA hydratase / 3-hydroxybutyryl-CoA epimerase: M3Q_3339; 3-hydroxyacyl-CoA dehydrogenase / enoyl-CoA hydratase / 3-hydroxybutyryl-CoA epimerase / enoyl-CoA isomerase: M3Q_566.
  (S)-3-Hydroxybutanoyl-CoA <=> Acetoacetyl-CoA. (S)-3-Hydroxybutanoyl-CoA + NAD+ <=> Acetoacetyl-CoA + NADH + H+ (R01975, EC 1.1.1.35). Catalysed by 3-hydroxyacyl-CoA dehydrogenase / enoyl-CoA hydratase / 3-hydroxybutyryl-CoA epimerase: M3Q_3339; 3-hydroxyacyl-CoA dehydrogenase / enoyl-CoA hydratase / 3-hydroxybutyryl-CoA epimerase / enoyl-CoA isomerase: M3Q_566.
  Acetoacetyl-CoA <=> Acetyl-CoA. 2 Acetyl-CoA <=> CoA + Acetoacetyl-CoA (R00238, EC 2.3.1.9). Catalysed by acetyl-CoA C-acetyltransferase: M3Q_2118, M3Q_2505, M3Q_3329, M3Q_3338.
  Pyruvate => Phosphoenolpyruvate. ATP + Pyruvate + H2O <=> AMP + Phosphoenolpyruvate + Orthophosphate (R00199, EC 2.7.9.2). Catalysed by pyruvate, water dikinase: M3Q_2614.
  (R)-3-Hydroxybutanoyl-CoA <=> Crotonoyl-CoA. (R)-3-Hydroxybutanoyl-CoA <=> Crotonoyl-CoA + H2O (R03027, EC 4.2.1.55). Catalysed by 3-hydroxybutyryl-CoA dehydratase: M3Q_289.
  Hydrogen peroxide => Oxygen. 2 Hydrogen peroxide <=> Oxygen + 2 H2O (R00009, EC 1.11.1.6). Catalysed by catalase: M3Q_1716, M3Q_1783, M3Q_2283.
  Glycine => L-Serine. 5,10-Methylenetetrahydrofolate + Glycine + H2O <=> Tetrahydrofolate + L-Serine (R00945, EC 2.1.2.1). Catalysed by glycine hydroxymethyltransferase: M3Q_2773.
  Glycine => Ammonia. Glycine + Tetrahydrofolate + NAD+ <=> 5,10-Methylenetetrahydrofolate + Ammonia + CO2 + NADH + H+ (R01221, EC 1.4.1.27). Catalysed by dihydrolipoyl dehydrogenase: M3Q_2089, M3Q_3186, M3Q_3313, M3Q_3418; glycine cleavage system H protein: M3Q_1929.
  Acetate => Acetyl-CoA. ATP + Acetate + CoA <=> AMP + Diphosphate + Acetyl-CoA (R00235, EC 6.2.1.1). Catalysed by acetyl-CoA synthetase: M3Q_2595, M3Q_337, M3Q_44.
  10-Formyltetrahydrofolate => 5,10-Methenyltetrahydrofolate. 5,10-Methenyltetrahydrofolate + H2O <=> 10-Formyltetrahydrofolate + H+ (R01655, EC 3.5.4.9). Catalysed by methylenetetrahydrofolate dehydrogenase (NADP+) / methenyltetrahydrofolate cyclohydrolase: M3Q_3150.
  5,10-Methenyltetrahydrofolate => 5,10-Methylenetetrahydrofolate. 5,10-Methylenetetrahydrofolate + NADP+ <=> 5,10-Methenyltetrahydrofolate + NADPH (R01220, EC 1.5.1.5). Catalysed by methylenetetrahydrofolate dehydrogenase (NADP+) / methenyltetrahydrofolate cyclohydrolase: M3Q_3150.
  5,10-Methylenetetrahydrofolate => 5-Methyltetrahydrofolate. 5-Methyltetrahydrofolate + NAD+ <=> 5,10-Methylenetetrahydrofolate + NADH + H+ (R07168, EC 1.5.1.54). Catalysed by methylenetetrahydrofolate reductase (NADH): M3Q_2218, M3Q_2803.
  Propanoyl-CoA => Propenoyl-CoA. Electron-transferring flavoprotein + Propanoyl-CoA <=> Reduced electron-transferring flavoprotein + Propenoyl-CoA (R04432, EC 1.3.8.1). Catalysed by butyryl-CoA dehydrogenase: M3Q_338.
  3-Oxopropanoate => Acetyl-CoA. 3-Oxopropanoate + CoA + NAD+ <=> Acetyl-CoA + CO2 + NADH + H+ (R00705, EC 1.2.1.18, 1.2.1.27). Catalysed by malonate-semialdehyde dehydrogenase (acetylating) / methylmalonate-semialdehyde dehydrogenase: M3Q_2705, M3Q_2882, M3Q_335.
  3-Oxopropanoate => Acetyl-CoA. 3-Oxopropanoate + CoA + NADP+ <=> Acetyl-CoA + CO2 + NADPH + H+ (R00706, EC 1.2.1.18). Catalysed by malonate-semialdehyde dehydrogenase (acetylating) / methylmalonate-semialdehyde dehydrogenase: M3Q_2705, M3Q_2882, M3Q_335.
  Dihydrolipoylprotein => Lipoylprotein. Dihydrolipoylprotein + NAD+ <=> Lipoylprotein + NADH + H+ (R03815, EC 1.8.1.4). Catalysed by dihydrolipoyl dehydrogenase: M3Q_2089, M3Q_3186, M3Q_3313, M3Q_3418.
  L-Serine => O-Acetyl-L-serine. L-Serine + Acetyl-CoA <=> O-Acetyl-L-serine + CoA (R00586, EC 2.3.1.30). Catalysed by serine O-acetyltransferase: M3Q_1803.
  D-Ribose 5-phosphate <=> 5-Phospho-alpha-D-ribose 1-diphosphate. ATP + D-Ribose 5-phosphate <=> AMP + 5-Phospho-alpha-D-ribose 1-diphosphate (R01049, EC 2.7.6.1). Catalysed by ribose-phosphate pyrophosphokinase: M3Q_1033, M3Q_2221.
  2-Oxoglutarate <=> L-Glutamate. L-Glutamate + NADP+ + H2O <=> 2-Oxoglutarate + Ammonia + NADPH + H+ (R00248, EC 1.4.1.3). Catalysed by glutamate dehydrogenase (NAD(P)+): M3Q_3564.
  Pyruvate => Acetyl-CoA. Pyruvate + CoA + NAD+ <=> Acetyl-CoA + CO2 + NADH + H+ (R00209, EC 1.2.1.104). Catalysed by pyruvate dehydrogenase E1 component: M3Q_64; dihydrolipoyl dehydrogenase: M3Q_2089, M3Q_3186, M3Q_3313, M3Q_3418; pyruvate dehydrogenase E2 component (dihydrolipoyllysine-residue acetyltransferase): M3Q_2088, M3Q_63.
  Butanoyl-CoA => Crotonoyl-CoA. Butanoyl-CoA + FAD <=> FADH2 + Crotonoyl-CoA (R01175, EC 1.3.8.1). Catalysed by butyryl-CoA dehydrogenase: M3Q_338.
  (S)-3-Hydroxybutanoyl-CoA <=> Acetoacetyl-CoA. (S)-3-Hydroxybutanoyl-CoA + NADP+ <=> Acetoacetyl-CoA + NADPH + H+ (R01976, EC 1.1.1.157). Catalysed by 3-hydroxybutyryl-CoA dehydrogenase: M3Q_1704, M3Q_1749.
  D-Glyceraldehyde 3-phosphate => 3-Phospho-D-glycerate. D-Glyceraldehyde 3-phosphate + NADP+ + H2O <=> 3-Phospho-D-glycerate + NADPH + H+ (R01058, EC 1.2.1.9). Catalysed by glyceraldehyde-3-phosphate dehydrogenase (NADP+): M3Q_743.
  2-Oxoglutarate => Succinyl-CoA. 2-Oxoglutarate + CoA + NAD+ <=> Succinyl-CoA + CO2 + NADH + H+ (R08549, EC 1.2.1.105). Catalysed by 2-oxoglutarate dehydrogenase E1 component: M3Q_3188; dihydrolipoyl dehydrogenase: M3Q_2089, M3Q_3186, M3Q_3313, M3Q_3418; 2-oxoglutarate dehydrogenase E2 component (dihydrolipoamide succinyltransferase): M3Q_3187, M3Q_3314.
  alpha-D-Glucose 6-phosphate <=> beta-D-Fructose 6-phosphate (R02740, EC 5.3.1.9). Catalysed by glucose-6-phosphate isomerase: M3Q_300.
  L-Serine => Ammonia + Pyruvate. L-Serine <=> Pyruvate + Ammonia (R00220, EC 4.3.1.17, 4.3.1.19). Catalysed by L-serine dehydratase: M3Q_1695; threonine dehydratase: M3Q_2374, M3Q_3272.
  D-Gluconic acid => 6-Phospho-D-gluconate. ATP + D-Gluconic acid <=> ADP + 6-Phospho-D-gluconate (R01737, EC 2.7.1.12). Catalysed by gluconokinase: M3Q_742.
  Formaldehyde => Formate. S-Formylglutathione + H2O <=> Formate + Glutathione (R00527, EC 3.1.2.12). Catalysed by S-formylglutathione hydrolase: M3Q_892.
  Formaldehyde => Formate. S-(Hydroxymethyl)glutathione + NAD+ <=> S-Formylglutathione + NADH + H+ (R06983, EC 1.1.1.284). Catalysed by S-(hydroxymethyl)glutathione dehydrogenase / alcohol dehydrogenase: M3Q_2161.

This pathway is Carbon metabolism - Acinetobacter baumannii TYTH-1.
KEGG pathway abh01200
Class: Pathway map

Modules complete in this genome
  Serine biosynthesis, glycerate-3P => serine (M00020)
  Citrate cycle, first carbon oxidation, oxaloacetate => 2-oxoglutarate (M00010)
  Citrate cycle, second carbon oxidation, 2-oxoglutarate => oxaloacetate (M00011)
  Glyoxylate cycle (M00012)
  PRPP biosynthesis, ribose-5P => PRPP (M00005)
  Pentose phosphate pathway, non-oxidative phase, fructose-6P => ribose-5P (M00007)
  Citrate cycle (TCA cycle, Krebs cycle) (M00009)
  Phosphate acetyltransferase-acetate kinase pathway, acetyl-CoA => acetate (M00579)
  CAM (Crassulacean acid metabolism), dark (M00168)
  Pyruvate oxidation, pyruvate => acetyl-CoA (M00307)
  Methylcitrate cycle (M00982)
